Path2Models BMID000000141378: Steroid degradation
Organism: Finegoldia magna (strain ATCC 29328)
6 reactions.
The model assigns no subsystems; reactions are grouped by the KEGG pathway of their KEGG reaction, so a group may be only a fragment of its pathway. Arrows are two-way because the pipeline did not curate directions.

- H2O + 3-Hydroxy-5,9,17-trioxo-4,5:9,10-disecoandrosta-1(10),2-dien-4-oate <=> H(+) + 2-Hydroxy-cis-hex-2,4-dienoate + 9,17-dioxo-1,2,3,4,10,19-hexanorandrostan-5-oate in the intracellular. 4,5:9,10-diseco-3-hydroxy-5,9,17-trioxoandrosta-1(10),2-diene-4-oate hydrolase ( (2Z,4Z)-2-hydroxyhexa-2,4-dienoate-forming) (EC 3.7.1.17), no gene assigned. KEGG R09883.
- H(+) + 3-Hydroxy-5,9,17-trioxo-4,5:9,10-disecoandrosta-1(10),2-dien-4-oate <=> 3,4-dihydroxy-9,10-secoandrosta-1,3,5(10)-triene-9,17-dione + dioxygen in the intracellular. 3,4-Dihydroxy-9,10-secoandrosta-1,3,5(10)-triene-9,17-dione:oxygen 4,5-oxidoreductase (decyclizing) (EC 1.13.11.25), no gene assigned. KEGG R04597.
- H(+) + H2O + 3,4-dihydroxy-9,10-secoandrosta-1,3,5(10)-triene-9,17-dione + flavin mononucleotide <=> FMNH2 + dioxygen + 3-hydroxy-9,10-secoandrosta-1,3,5(10)-triene-9,17-dione in the intracellular. 3-hydroxy-9,10-secoandrosta-1,3,5(10)-triene-9,17-dione,FMNH2:oxygen oxidoreductase (EC 1.14.14.12), no gene assigned. KEGG R09819.
- 3-hydroxy-9,10-secoandrosta-1,3,5(10)-triene-9,17-dione <=> 9alpha-hydroxyandrosta-1,4-diene-3,17-dione in the intracellular. R09885, no gene assigned. KEGG R09885.
- H2O + 9alpha-hydroxyandrosta-1,4-diene-3,17-dione + NAD(+) <=> H(+) + NADH(2-) + androsta-1,4-diene-3,17-dione + dioxygen in the intracellular. androsta-1,4-diene-3,17-dione,NADH:oxygen oxidoreductase (9alpha-hydroxylating) (EC 1.14.13.142), no gene assigned. KEGG R09860.
- androstenedione + an oxidized electron acceptor <=> AH2 + androsta-1,4-diene-3,17-dione in the intracellular. androstenedione:acceptor Delta1-oxidoreductase (EC 1.3.99.4), no gene assigned. KEGG R09884.